model1 (rafaefarrukh/BSc_Thesis): Cell wall
Organism: an organism or community that the file does not name
8 reactions and 10 genes.
The model file names no subsystems; reactions are grouped by the subsystem or pathway that their identifiers have in BiGG, VMH, KEGG or MetaCyc, so a group may be only a fragment of its pathway.

reaction | equation | compartment | EC | gene rule | PMID
LIPO1S24_BS: Lipoteichoic acid synthesis  n24   linked  glucose substituted | 2400 CDPglycerol + Diglucosyl 1 2 diacylglycerol + 2400 UDPglucose -> 2400 CMP + 4800 H+ + Lipoteichoic acid n24 linked glucose substituted + 2400 UDP | cytosol | - | - | -
LIPO2S24_BS: Lipoteichoic acid synthesis  n24   linked  N acetylglucosamine substituted | 2400 CDPglycerol + Diglucosyl 1 2 diacylglycerol + 2400 UDP-N-acetyl-D-glucosamine -> 2400 CMP + 4800 H+ + Lipoteichoic acid n24 linked N acetyl D glucosamine + 2400 UDP | cytosol | - | - | -
LIPO3S24_BS: Lipoteichoic acid synthesis  n24   unliked  D alanine substituted | 2400 D-Alanine + 2400 ATP + 2400 CDPglycerol + Diglucosyl 1 2 diacylglycerol + 2400 H2O -> 2400 AMP + 2400 CMP + 4800 H+ + Lipoteichoic acid n24 linked D alanine substituted + 2400 Diphosphate | cytosol | - | MPDKNC_00894 and MPDKNC_00895 and MPDKNC_00896 and MPDKNC_00897 | -
LIPO4S24_BS: Lipoteichoic acid synthesis  n24   linked  unsubstituted | 2400 CDPglycerol + Diglucosyl 1 2 diacylglycerol -> 2400 CMP + 2400 H+ + Lipoteichoic acid n24 linked unsubstituted | cytosol | - | - | -
PPTGS_BS: Peptidoglycan subunit synthesis | Undecaprenyl-diphospho-N-acetylmuramoyl-(N-acetylglucosamine)-L-ala-D-glu-meso-2,6-diaminopimeloyl-D-ala-D-ala -> H+ + Peptidoglycan subunit of Bacillus subtilis + Undecaprenyl diphosphate | cytosol | - | - | -
TECA1S45: Glycerol teichoic acid  n45   unlinked  unsubstituted | 45 CDPglycerol + UDP-N-acetyl-D-glucosamine + UDP-N-acetyl-D-mannosamine -> 45 CMP + Glycerol teichoic acid n45 unlinked unsubstituted + 46 H+ + UDP + UMP | cytosol | - | MPDKNC_04072 and MPDKNC_04074 and MPDKNC_04080 and MPDKNC_04083 and MPDKNC_04084 and MPDKNC_04085 | -
TECA2S45: Glycerol teichoic acid  n45   unlinked  D ala substituted | 45 D-Alanine + 45 ATP + 45 CDPglycerol + 45 H2O + UDP-N-acetyl-D-glucosamine + UDP-N-acetyl-D-mannosamine -> 45 AMP + 45 CMP + Glycerol teichoic acid n45 unlinked D ala substituted + 91 H+ + 45 Diphosphate + UDP + UMP | cytosol | - | MPDKNC_00894 and MPDKNC_00895 and MPDKNC_00896 and MPDKNC_00897 and MPDKNC_04072 and MPDKNC_04074 and MPDKNC_04080 and MPDKNC_04083 and MPDKNC_04084 and MPDKNC_04085 | -
TECA3S45: Glycerol teichoic acid  n45   unlinked  glucose substituted | 45 CDPglycerol + H2O + UDP-N-acetyl-D-glucosamine + UDP-N-acetyl-D-mannosamine + 45 UDPglucose -> 45 CMP + Glycerol teichoic acid n45 unlinked glucose substituted + 91 H+ + 46 UDP + UMP | cytosol | - | MPDKNC_04072 and MPDKNC_04074 and MPDKNC_04080 and MPDKNC_04083 and MPDKNC_04084 and MPDKNC_04085 | -

Genes: MPDKNC_00894, MPDKNC_00895, MPDKNC_00896, MPDKNC_00897, MPDKNC_04072, MPDKNC_04074, MPDKNC_04080, MPDKNC_04083, MPDKNC_04084, MPDKNC_04085